One subsystem of Lactobacillus casei strain Lbs2 (Tjmoutinho/Lactobacillus), a genome-scale metabolic model of Lacticaseibacillus casei: 4 reactions and 5 genes.
The model file names no subsystems; reactions are grouped by the subsystem or pathway that their identifiers have in BiGG, VMH, KEGG or MetaCyc, so a group may be only a fragment of its pathway.

1. N-Acetyl-beta-alanine amidohydrolase, EC 3.5.1.21
   H2O + N-Acetyl-beta-alanine ⇌ Acetate + beta-Alanine  (cytosol)
   Genes: 1582__SBML_DOT!SBML_DOT__peg_._1144 or 1582__SBML_DOT!SBML_DOT__peg_._2427

2. 3-aminopropanal:NAD+ oxidoreductase, EC 1.2.1.-, 1.2.1.19, 1.2.1.3
   NADH + 2 H+ + beta-Alanine ⇌ H2O + NAD + 3-Aminopropanal  (cytosol)
   Genes: 1582__SBML_DOT!SBML_DOT__peg_._1829

3. beta-alanyl-CoA ammonia-lyase (acryloyl-CoA-forming), EC 4.3.1.6
   beta-Alanyl-CoA ⇌ NH3 + Acrylyl-CoA  (cytosol)
   Genes: 1582__SBML_DOT!SBML_DOT__peg_._1748

4. L-aspartate 1-carboxy-lyase (beta-alanine-forming), EC 4.1.1.11, 4.1.1.15
   L-Aspartate + H+ → CO2 + beta-Alanine  (cytosol)
   Genes: 1582__SBML_DOT!SBML_DOT__peg_._546

Subsystem: beta-Alanine metabolism